A KEGG organism pathway
Organism: Acinetobacter radioresistens (Prokaryotes > Bacteria > other Gammaproteobacteria > Acinetobacter)
Derived from the reference map by orthology, which does not show that the pathway is active here.
Only part of this genome's gene assignments is listed here.

## Reaction sequence 1
Step 1: Acetyl-CoA + Oxaloacetate <=> Citrate. Citrate + CoA <=> Acetyl-CoA + H2O + Oxaloacetate (R00351, EC 2.3.3.1, 2.3.3.5). Catalysed by citrate synthase: gltA (DOM24_03465); 2-methylcitrate synthase: DOM24_05645.
Step 2: Citrate => Isocitrate. Citrate <=> cis-Aconitate + H2O (R01325, EC 4.2.1.3). Catalysed by aconitate hydratase: acnA (DOM24_02355); aconitate hydratase 2 / 2-methylisocitrate dehydratase: DOM24_05150. Then: Isocitrate <=> cis-Aconitate + H2O (R01900, EC 4.2.1.3). Catalysed by aconitate hydratase: acnA; aconitate hydratase 2 / 2-methylisocitrate dehydratase: DOM24_05150. Alternatively: Citrate <=> Isocitrate (R01324, EC 4.2.1.3). Catalysed by aconitate hydratase: acnA; aconitate hydratase 2 / 2-methylisocitrate dehydratase: DOM24_05150.
Step 3: Isocitrate => 2-Oxoglutarate. Isocitrate + NADP+ <=> Oxalosuccinate + NADPH + H+ (R01899, EC 1.1.1.42). Catalysed by isocitrate dehydrogenase: DOM24_04230, DOM24_04245. Then: Oxalosuccinate <=> 2-Oxoglutarate + CO2 (R00268, EC 1.1.1.42). Catalysed by isocitrate dehydrogenase: DOM24_04230, DOM24_04245. Alternatively: Isocitrate + NADP+ <=> 2-Oxoglutarate + CO2 + NADPH + H+ (R00267, EC 1.1.1.42). Catalysed by isocitrate dehydrogenase: DOM24_04230, DOM24_04245.
Step 4: 2-Oxoglutarate + Enzyme N6-(lipoyl)lysine => [Dihydrolipoyllysine-residue succinyltransferase] S-succinyldihydrolipoyllysine. 2-Oxoglutarate + Thiamin diphosphate <=> 3-Carboxy-1-hydroxypropyl-ThPP + CO2 (R00621, EC 1.2.4.2). Catalysed by 2-oxoglutarate dehydrogenase E1 component: DOM24_03490. Then: 3-Carboxy-1-hydroxypropyl-ThPP + Enzyme N6-(lipoyl)lysine <=> [Dihydrolipoyllysine-residue succinyltransferase] S-succinyldihydrolipoyllysine + Thiamin diphosphate (R03316, EC 1.2.4.2). Catalysed by 2-oxoglutarate dehydrogenase E1 component: DOM24_03490. Alternatively: 2-Oxoglutarate + Enzyme N6-(lipoyl)lysine <=> [Dihydrolipoyllysine-residue succinyltransferase] S-succinyldihydrolipoyllysine + CO2 (R01700, EC 1.2.4.2). Catalysed by 2-oxoglutarate dehydrogenase E1 component: DOM24_03490.
Step 5: [Dihydrolipoyllysine-residue succinyltransferase] S-succinyldihydrolipoyllysine => Succinyl-CoA + Enzyme N6-(dihydrolipoyl)lysine. Succinyl-CoA + Enzyme N6-(dihydrolipoyl)lysine <=> CoA + [Dihydrolipoyllysine-residue succinyltransferase] S-succinyldihydrolipoyllysine (R02570, EC 2.3.1.61). Catalysed by 2-oxoglutarate dehydrogenase E2 component (dihydrolipoamide succinyltransferase): DOM24_03495.
Step 6: Enzyme N6-(dihydrolipoyl)lysine => Enzyme N6-(lipoyl)lysine. Enzyme N6-(dihydrolipoyl)lysine + NAD+ <=> Enzyme N6-(lipoyl)lysine + NADH + H+ (R07618, EC 1.8.1.4). Catalysed by dihydrolipoyl dehydrogenase: lpdA (DOM24_03500), lpdA (DOM24_05470), DOM24_12390.
Step 7: Succinyl-CoA <=> Succinate. ATP + Succinate + CoA <=> ADP + Orthophosphate + Succinyl-CoA (R00405, EC 6.2.1.5). Catalysed by succinyl-CoA synthetase alpha subunit: DOM24_03510; succinyl-CoA synthetase beta subunit: DOM24_03505. Alternatively: Succinyl-CoA + Acetate <=> Acetyl-CoA + Succinate (R10343, EC 2.8.3.18). Catalysed by succinyl-CoA:acetate CoA-transferase: DOM24_13365.
Step 8: Succinate <=> Fumarate. Quinone + Succinate <=> Hydroquinone + Fumarate (R02164, EC 1.3.5.1). Catalysed by succinate dehydrogenase flavoprotein subunit: DOM24_03480; succinate dehydrogenase iron-sulfur subunit: sdhB (DOM24_03485); succinate dehydrogenase cytochrome b subunit: sdhC (DOM24_03470); succinate dehydrogenase membrane anchor subunit: sdhD (DOM24_03475).
Step 9: Fumarate <=> (S)-Malate. (S)-Malate <=> Fumarate + H2O (R01082, EC 4.2.1.2). Catalysed by fumarate hydratase, class I: DOM24_02025; fumarate hydratase, class II: fumC (DOM24_06375).
Step 10: (S)-Malate <=> Oxaloacetate. (S)-Malate + NAD+ <=> Oxaloacetate + NADH + H+ (R00342, EC 1.1.1.37). Catalysed by malate dehydrogenase: DOM24_12455.

## Reaction sequence 2
Step 1: Oxaloacetate + Propanoyl-CoA <=> 2-Methylcitrate. 2-Methylcitrate + CoA <=> Propanoyl-CoA + Oxaloacetate + H2O (R00931, EC 2.3.3.5). Catalysed by 2-methylcitrate synthase: DOM24_05645.
Step 2: 2-Methylcitrate => 2-Methyl-trans-aconitate. 2-Methylcitrate <=> 2-Methyl-trans-aconitate + H2O (R11263, EC 4.2.1.117). Catalysed by 2-methylcitrate dehydratase (2-methyl-trans-aconitate forming): acnD (DOM24_11490).
Step 3: 2-Methyl-trans-aconitate <=> (Z)-But-2-ene-1,2,3-tricarboxylate (R11264, EC 5.3.3.-). Catalysed by 2-methylaconitate isomerase: prpF (DOM24_03045).
Step 4: (Z)-But-2-ene-1,2,3-tricarboxylate <=> (2S,3R)-3-Hydroxybutane-1,2,3-tricarboxylate. (2S,3R)-3-Hydroxybutane-1,2,3-tricarboxylate <=> (Z)-But-2-ene-1,2,3-tricarboxylate + H2O (R04425, EC 4.2.1.99). Catalysed by aconitate hydratase 2 / 2-methylisocitrate dehydratase: DOM24_05150; aconitate hydratase A / 2-methylisocitrate dehydratase: acnA.
Step 5: (2S,3R)-3-Hydroxybutane-1,2,3-tricarboxylate <=> Succinate. (2S,3R)-3-Hydroxybutane-1,2,3-tricarboxylate <=> Pyruvate + Succinate (R00409, EC 4.1.3.30). Catalysed by isocitrate/methylisocitrate lyase: DOM24_10150; methylisocitrate lyase: DOM24_05640.
Step 6: Succinate <=> Fumarate. Reaction R02164 (DOM24_03480, sdhB, sdhC, sdhD), as in step 8 of reaction sequence 1.
Step 7: Fumarate <=> (S)-Malate. Reaction R01082 (DOM24_02025, fumC), as in step 9 of reaction sequence 1.
Step 8: (S)-Malate <=> Oxaloacetate. Reaction R00342 (DOM24_12455), as in step 10 of reaction sequence 1.

## Reaction sequence 3
Step 1: D-Fructose 6-phosphate + D-Glyceraldehyde 3-phosphate <=> D-Erythrose 4-phosphate + D-Xylulose 5-phosphate (R01067, EC 2.2.1.1). Catalysed by transketolase: tkt (DOM24_07930).
Step 2: D-Erythrose 4-phosphate + D-Fructose 6-phosphate <=> Sedoheptulose 7-phosphate + D-Glyceraldehyde 3-phosphate. Sedoheptulose 7-phosphate + D-Glyceraldehyde 3-phosphate <=> D-Erythrose 4-phosphate + D-Fructose 6-phosphate (R08575, EC 2.2.1.2). Catalysed by transaldolase: tal (DOM24_07820).
Step 3: Sedoheptulose 7-phosphate + D-Glyceraldehyde 3-phosphate <=> D-Ribose 5-phosphate + D-Xylulose 5-phosphate (R01641, EC 2.2.1.1). Catalysed by transketolase: tkt.
Step 4: D-Xylulose 5-phosphate <=> D-Ribulose 5-phosphate. D-Ribulose 5-phosphate <=> D-Xylulose 5-phosphate (R01529, EC 5.1.3.1). Catalysed by ribulose-phosphate 3-epimerase: DOM24_11980.
Step 5: D-Ribulose 5-phosphate <=> D-Ribose 5-phosphate. D-Ribose 5-phosphate <=> D-Ribulose 5-phosphate (R01056, EC 5.3.1.6). Catalysed by ribose 5-phosphate isomerase A: DOM24_05590.

## Reaction sequence 4
Step 1: Acetyl-CoA + Oxaloacetate <=> Citrate. Reaction R00351 (gltA, DOM24_05645), as in step 1 of reaction sequence 1.
Step 2: Citrate => cis-Aconitate. Reaction R01325 (acnA, DOM24_05150), as in step 2 of reaction sequence 1.
Step 3: cis-Aconitate => Isocitrate. Reaction R01900 (acnA, DOM24_05150), as in step 2 of reaction sequence 1.
Step 4: Isocitrate => Glyoxylate. Isocitrate <=> Succinate + Glyoxylate (R00479, EC 4.1.3.1). Catalysed by isocitrate/methylisocitrate lyase: DOM24_10150.
Step 5: Acetyl-CoA + Glyoxylate <=> (S)-Malate. (S)-Malate + CoA <=> Acetyl-CoA + H2O + Glyoxylate (R00472, EC 2.3.3.9). Catalysed by malate synthase: DOM24_05430.
Step 6: (S)-Malate <=> Oxaloacetate. Reaction R00342 (DOM24_12455), as in step 10 of reaction sequence 1.

## Reaction sequence 5
Step 1: 3-Phospho-D-glycerate => 3-Phosphonooxypyruvate. 3-Phospho-D-glycerate + NAD+ <=> 3-Phosphonooxypyruvate + NADH + H+ (R01513, EC 1.1.1.95). Catalysed by D-3-phosphoglycerate dehydrogenase / 2-oxoglutarate reductase: DOM24_13000.
Step 2: 3-Phosphonooxypyruvate => O-Phospho-L-serine. O-Phospho-L-serine + 2-Oxoglutarate <=> 3-Phosphonooxypyruvate + L-Glutamate (R04173, EC 2.6.1.52). Catalysed by phosphoserine aminotransferase: DOM24_09645.
Step 3: O-Phospho-L-serine => L-Serine. O-Phospho-L-serine + H2O <=> L-Serine + Orthophosphate (R00582, EC 3.1.3.3). Catalysed by phosphoserine phosphatase: serB (DOM24_13930); phosphoserine / homoserine phosphotransferase: DOM24_03000.

## Reaction sequence 6
Step 1: Acetyl-CoA <=> Acetyl phosphate. Acetyl-CoA + Orthophosphate <=> CoA + Acetyl phosphate (R00230, EC 2.3.1.8). Catalysed by phosphate acetyltransferase: DOM24_02035.
Step 2: Acetyl phosphate <=> Acetate. ATP + Acetate <=> ADP + Acetyl phosphate (R00315, EC 2.7.2.1). Catalysed by acetate kinase: DOM24_02040.

## Reaction sequence 7 (genes listed for only part of it)
Step 1: CO2 + D-Ribulose 1,5-bisphosphate => 3-Phospho-D-glycerate. Reaction R00024.
Step 2: 3-Phospho-D-glycerate <=> 3-Phospho-D-glyceroyl phosphate. ATP + 3-Phospho-D-glycerate <=> ADP + 3-Phospho-D-glyceroyl phosphate (R01512, EC 2.7.2.3). Catalysed by phosphoglycerate kinase: pgk (DOM24_07720).
Step 3: 3-Phospho-D-glyceroyl phosphate <=> D-Glyceraldehyde 3-phosphate. D-Glyceraldehyde 3-phosphate + Orthophosphate + NAD+ <=> 3-Phospho-D-glyceroyl phosphate + NADH + H+ (R01061, EC 1.2.1.12). Catalysed by glyceraldehyde 3-phosphate dehydrogenase (phosphorylating): DOM24_04625, DOM24_09250.
Step 4: D-Glyceraldehyde 3-phosphate <=> Glycerone phosphate (R01015, EC 5.3.1.1). Catalysed by triosephosphate isomerase (TIM): DOM24_01200.
Step 5: D-Glyceraldehyde 3-phosphate + Glycerone phosphate <=> D-Fructose 1,6-bisphosphate. D-Fructose 1,6-bisphosphate <=> Glycerone phosphate + D-Glyceraldehyde 3-phosphate (R01068, EC 4.1.2.13). Catalysed by fructose-bisphosphate aldolase, class II: DOM24_07710.
Step 6: D-Fructose 1,6-bisphosphate => D-Fructose 6-phosphate. D-Fructose 1,6-bisphosphate + H2O <=> D-Fructose 6-phosphate + Orthophosphate (R00762, EC 3.1.3.11). Catalysed by fructose-1,6-bisphosphatase I: DOM24_09535.
Step 7: D-Fructose 6-phosphate + D-Glyceraldehyde 3-phosphate <=> D-Erythrose 4-phosphate + D-Xylulose 5-phosphate. Reaction R01067 (tkt), as in step 1 of reaction sequence 3.
Step 8: D-Erythrose 4-phosphate + Glycerone phosphate => Sedoheptulose 1,7-bisphosphate. Sedoheptulose 1,7-bisphosphate <=> Glycerone phosphate + D-Erythrose 4-phosphate (R01829, EC 4.1.2.13). Catalysed by fructose-bisphosphate aldolase, class II: DOM24_07710.
Step 9: From the product of step 7: D-Erythrose 4-phosphate + D-Fructose 6-phosphate <=> Sedoheptulose 7-phosphate + D-Glyceraldehyde 3-phosphate. Reaction R08575 (tal), as in step 2 of reaction sequence 3.
Step 10: From the product of step 8: Sedoheptulose 1,7-bisphosphate => Sedoheptulose 7-phosphate. Reaction R01845.
Step 11: Sedoheptulose 7-phosphate + D-Glyceraldehyde 3-phosphate <=> D-Ribose 5-phosphate + D-Xylulose 5-phosphate. Reaction R01641 (tkt), as in step 3 of reaction sequence 3.
Step 12: D-Ribose 5-phosphate <=> D-Ribulose 5-phosphate. Reaction R01056 (DOM24_05590), as in step 5 of reaction sequence 3.
Step 13: From the product of step 11: D-Xylulose 5-phosphate <=> D-Ribulose 5-phosphate. Reaction R01529 (DOM24_11980), as in step 4 of reaction sequence 3.
Step 14: D-Ribulose 5-phosphate => D-Ribulose 1,5-bisphosphate. Reaction R01523.

## Reaction sequence 8 (genes listed for only part of it)
Step 1: alpha-D-Glucose => alpha-D-Glucose 6-phosphate. Reaction R01786 or R02189 or R09085.
Step 2: alpha-D-Glucose 6-phosphate <=> D-Fructose 6-phosphate (R13199, EC 5.3.1.9). Catalysed by glucose-6-phosphate isomerase: DOM24_00325.
Step 3: D-Fructose 6-phosphate => D-Fructose 1,6-bisphosphate. Reaction R00756 or R05805.
Step 4: D-Fructose 1,6-bisphosphate <=> Glycerone phosphate + D-Glyceraldehyde 3-phosphate. Reaction R01068 (DOM24_07710), as in step 5 of reaction sequence 7.
Step 5: Glycerone phosphate <=> D-Glyceraldehyde 3-phosphate. Reaction R01015 (DOM24_01200), as in step 4 of reaction sequence 7.
Step 6: D-Glyceraldehyde 3-phosphate <=> 3-Phospho-D-glyceroyl phosphate. Reaction R01061 (DOM24_04625, DOM24_09250), as in step 3 of reaction sequence 7.
Step 7: 3-Phospho-D-glyceroyl phosphate <=> 3-Phospho-D-glycerate. Reaction R01512 (pgk), as in step 2 of reaction sequence 7.
Step 8: 3-Phospho-D-glycerate <=> 2-Phospho-D-glycerate. 2-Phospho-D-glycerate <=> 3-Phospho-D-glycerate (R01518, EC 5.4.2.12). Catalysed by 2,3-bisphosphoglycerate-independent phosphoglycerate mutase: DOM24_00765.
Step 9: 2-Phospho-D-glycerate <=> Phosphoenolpyruvate. 2-Phospho-D-glycerate <=> Phosphoenolpyruvate + H2O (R00658, EC 4.2.1.11). Catalysed by enolase 1/2/3: DOM24_07450.
Step 10: Phosphoenolpyruvate => Pyruvate. Reaction R00200.

## Reaction sequence 9 (genes listed for only part of it)
Step 1: Glycine => L-Serine. 5,10-Methylenetetrahydrofolate + Glycine + H2O <=> Tetrahydrofolate + L-Serine (R00945, EC 2.1.2.1). Catalysed by glycine hydroxymethyltransferase: glyA (DOM24_09005).
Step 2: L-Serine => Hydroxypyruvate. Reaction R00588.
Step 3: Hydroxypyruvate => D-Glycerate. D-Glycerate + NAD+ <=> Hydroxypyruvate + NADH + H+ (R01388, EC 1.1.1.29). Catalysed by glycerate dehydrogenase: DOM24_12935.
Step 4: D-Glycerate => 2-Phospho-D-glycerate. Reaction R08572.
Step 5: 2-Phospho-D-glycerate <=> Phosphoenolpyruvate. Reaction R00658 (DOM24_07450), as in step 9 of reaction sequence 8.
Step 6: Phosphoenolpyruvate => Oxaloacetate. Orthophosphate + Oxaloacetate <=> H2O + Phosphoenolpyruvate + CO2 (R00345, EC 4.1.1.31). Catalysed by phosphoenolpyruvate carboxylase: DOM24_14210.
Step 7: Oxaloacetate <=> (S)-Malate. Reaction R00342 (DOM24_12455), as in step 10 of reaction sequence 1.
Step 8: (S)-Malate => L-Malyl-CoA. Reaction R01256.
Step 9: L-Malyl-CoA <=> Glyoxylate. Reaction R00473.
Step 10: Glyoxylate => Glycine. Reaction R00588.

## Further reactions
- Acetyl-CoA => Malonyl-CoA. ATP + Acetyl-CoA + HCO3- <=> ADP + Orthophosphate + Malonyl-CoA (R00742, EC 6.4.1.2). Catalysed by acetyl-CoA carboxylase, biotin carboxylase subunit: accC (DOM24_06030); acetyl-CoA carboxylase carboxyl transferase subunit alpha: DOM24_02600; acetyl-CoA carboxylase carboxyl transferase subunit beta: DOM24_12185; acetyl-CoA carboxylase biotin carboxyl carrier protein: accB (DOM24_06035).
- 3-Hydroxypropionyl-CoA => Propenoyl-CoA. 3-Hydroxypropionyl-CoA <=> Propenoyl-CoA + H2O (R03045, EC 4.2.1.17). Catalysed by 3-hydroxyacyl-CoA dehydrogenase / enoyl-CoA hydratase / 3-hydroxybutyryl-CoA epimerase: DOM24_02800; 3-hydroxyacyl-CoA dehydrogenase / enoyl-CoA hydratase / 3-hydroxybutyryl-CoA epimerase / enoyl-CoA isomerase: DOM24_01095.
- Crotonoyl-CoA <=> (S)-3-Hydroxybutanoyl-CoA. (S)-3-Hydroxybutanoyl-CoA <=> Crotonoyl-CoA + H2O (R03026, EC 4.2.1.17). Catalysed by 3-hydroxyacyl-CoA dehydrogenase / enoyl-CoA hydratase / 3-hydroxybutyryl-CoA epimerase: DOM24_02800; 3-hydroxyacyl-CoA dehydrogenase / enoyl-CoA hydratase / 3-hydroxybutyryl-CoA epimerase / enoyl-CoA isomerase: DOM24_01095.
- (S)-3-Hydroxybutanoyl-CoA <=> Acetoacetyl-CoA. (S)-3-Hydroxybutanoyl-CoA + NAD+ <=> Acetoacetyl-CoA + NADH + H+ (R01975, EC 1.1.1.35). Catalysed by 3-hydroxyacyl-CoA dehydrogenase / enoyl-CoA hydratase / 3-hydroxybutyryl-CoA epimerase: DOM24_02800; 3-hydroxyacyl-CoA dehydrogenase / enoyl-CoA hydratase / 3-hydroxybutyryl-CoA epimerase / enoyl-CoA isomerase: DOM24_01095.
- Acetoacetyl-CoA <=> Acetyl-CoA. 2 Acetyl-CoA <=> CoA + Acetoacetyl-CoA (R00238, EC 2.3.1.9). Catalysed by acetyl-CoA C-acetyltransferase: DOM24_02805, DOM24_07805, DOM24_10470, DOM24_11560.
- Pyruvate => Phosphoenolpyruvate. ATP + Pyruvate + H2O <=> AMP + Phosphoenolpyruvate + Orthophosphate (R00199, EC 2.7.9.2). Catalysed by pyruvate, water dikinase: DOM24_05020.
- Hydrogen peroxide => Oxygen. 2 Hydrogen peroxide <=> Oxygen + 2 H2O (R00009, EC 1.11.1.6). Catalysed by catalase: DOM24_01655, DOM24_13505, DOM24_13910.
- Glycine => Ammonia. Glycine + Tetrahydrofolate + NAD+ <=> 5,10-Methylenetetrahydrofolate + Ammonia + CO2 + NADH + H+ (R01221, EC 1.4.1.27). Catalysed by dihydrolipoyl dehydrogenase: lpdA, DOM24_12390; glycine cleavage system H protein: gcvH (DOM24_06550).
- (S)-Malate <=> Pyruvate. (S)-Malate + NAD+ <=> Pyruvate + CO2 + NADH + H+ (R00214, EC 1.1.1.38). Catalysed by malate dehydrogenase (oxaloacetate-decarboxylating): DOM24_00400.
- Acetate => Acetyl-CoA. ATP + Acetate + CoA <=> AMP + Diphosphate + Acetyl-CoA (R00235, EC 6.2.1.1). Catalysed by acetyl-CoA synthetase: DOM24_05090, DOM24_06750, acs (DOM24_13620).
- 10-Formyltetrahydrofolate => 5,10-Methenyltetrahydrofolate. 5,10-Methenyltetrahydrofolate + H2O <=> 10-Formyltetrahydrofolate + H+ (R01655, EC 3.5.4.9). Catalysed by methylenetetrahydrofolate dehydrogenase (NADP+) / methenyltetrahydrofolate cyclohydrolase: folD (DOM24_03685).
- 5,10-Methenyltetrahydrofolate => 5,10-Methylenetetrahydrofolate. 5,10-Methylenetetrahydrofolate + NADP+ <=> 5,10-Methenyltetrahydrofolate + NADPH (R01220, EC 1.5.1.5). Catalysed by methylenetetrahydrofolate dehydrogenase (NADP+) / methenyltetrahydrofolate cyclohydrolase: folD.
- 5,10-Methylenetetrahydrofolate => 5-Methyltetrahydrofolate. 5-Methyltetrahydrofolate + NAD+ <=> 5,10-Methylenetetrahydrofolate + NADH + H+ (R07168, EC 1.5.1.54). Catalysed by methylenetetrahydrofolate reductase (NADH): metF (DOM24_04195).
- Propanoyl-CoA => Propenoyl-CoA. Electron-transferring flavoprotein + Propanoyl-CoA <=> Reduced electron-transferring flavoprotein + Propenoyl-CoA (R04432, EC 1.3.8.1). Catalysed by butyryl-CoA dehydrogenase: DOM24_06745.
- 3-Oxopropanoate => Acetyl-CoA. 3-Oxopropanoate + CoA + NAD+ <=> Acetyl-CoA + CO2 + NADH + H+ (R00705, EC 1.2.1.18, 1.2.1.27). Catalysed by malonate-semialdehyde dehydrogenase (acetylating) / methylmalonate-semialdehyde dehydrogenase: mmsA (DOM24_06760).
- 3-Oxopropanoate => Acetyl-CoA. 3-Oxopropanoate + CoA + NADP+ <=> Acetyl-CoA + CO2 + NADPH + H+ (R00706, EC 1.2.1.18). Catalysed by malonate-semialdehyde dehydrogenase (acetylating) / methylmalonate-semialdehyde dehydrogenase: mmsA.
- (S)-Malate <=> Pyruvate + CO2. (S)-Malate + NADP+ <=> Pyruvate + CO2 + NADPH + H+ (R00216, EC 1.1.1.40). Catalysed by malate dehydrogenase (oxaloacetate-decarboxylating)(NADP+): DOM24_04185.
- Dihydrolipoylprotein => Lipoylprotein. Dihydrolipoylprotein + NAD+ <=> Lipoylprotein + NADH + H+ (R03815, EC 1.8.1.4). Catalysed by dihydrolipoyl dehydrogenase: lpdA, DOM24_12390.
- L-Serine => O-Acetyl-L-serine. L-Serine + Acetyl-CoA <=> O-Acetyl-L-serine + CoA (R00586, EC 2.3.1.30). Catalysed by serine O-acetyltransferase: cysE (DOM24_08130).
- D-Ribose 5-phosphate <=> 5-Phospho-alpha-D-ribose 1-diphosphate. ATP + D-Ribose 5-phosphate <=> AMP + 5-Phospho-alpha-D-ribose 1-diphosphate (R01049, EC 2.7.6.1). Catalysed by ribose-phosphate pyrophosphokinase: DOM24_03350.
- 2-Oxoglutarate <=> L-Glutamate. L-Glutamate + NADP+ + H2O <=> 2-Oxoglutarate + Ammonia + NADPH + H+ (R00248, EC 1.4.1.3). Catalysed by glutamate dehydrogenase (NAD(P)+): DOM24_08740, DOM24_09810.
- Pyruvate => Acetyl-CoA. Pyruvate + CoA + NAD+ <=> Acetyl-CoA + CO2 + NADH + H+ (R00209, EC 1.2.1.104). Catalysed by pyruvate dehydrogenase E1 component: aceE (DOM24_13715); dihydrolipoyl dehydrogenase: lpdA, DOM24_12390; pyruvate dehydrogenase E2 component (dihydrolipoyllysine-residue acetyltransferase): DOM24_05465, DOM24_13710.
- Butanoyl-CoA => Crotonoyl-CoA. Butanoyl-CoA + FAD <=> FADH2 + Crotonoyl-CoA (R01175, EC 1.3.8.1). Catalysed by butyryl-CoA dehydrogenase: DOM24_06745.
- (S)-3-Hydroxybutanoyl-CoA <=> Acetoacetyl-CoA. (S)-3-Hydroxybutanoyl-CoA + NADP+ <=> Acetoacetyl-CoA + NADPH + H+ (R01976, EC 1.1.1.157). Catalysed by 3-hydroxybutyryl-CoA dehydrogenase: DOM24_03900, DOM24_14440.
- 2-Oxoglutarate => Succinyl-CoA. 2-Oxoglutarate + CoA + NAD+ <=> Succinyl-CoA + CO2 + NADH + H+ (R08549, EC 1.2.1.105). Catalysed by 2-oxoglutarate dehydrogenase E1 component: DOM24_03490; dihydrolipoyl dehydrogenase: lpdA, DOM24_12390; 2-oxoglutarate dehydrogenase E2 component (dihydrolipoamide succinyltransferase): DOM24_03495.
- alpha-D-Glucose 6-phosphate <=> beta-D-Fructose 6-phosphate (R02740, EC 5.3.1.9). Catalysed by glucose-6-phosphate isomerase: DOM24_00325.
- L-Serine => Ammonia + Pyruvate. L-Serine <=> Pyruvate + Ammonia (R00220, EC 4.3.1.19). Catalysed by threonine dehydratase: ilvA (DOM24_05585).
- Formaldehyde => Formate. S-Formylglutathione + H2O <=> Formate + Glutathione (R00527, EC 3.1.2.12). Catalysed by S-formylglutathione hydrolase: fghA (DOM24_11990).
- Formaldehyde => Formate. S-(Hydroxymethyl)glutathione + NAD+ <=> S-Formylglutathione + NADH + H+ (R06983, EC 1.1.1.284). Catalysed by S-(hydroxymethyl)glutathione dehydrogenase / alcohol dehydrogenase: DOM24_06515.

The pathway described above: Carbon metabolism - Acinetobacter radioresistens
KEGG pathway arj01200
Class: Pathway map

Carbon metabolism is the most basic aspect of life. This map presents an overall view of central carbon metabolism, where the number of carbons is shown for each compound denoted by a circle, excluding a cofactor (CoA, CoM, THF, or THMPT) that is replaced by an asterisk. The map contains carbon utilization pathways of glycolysis (map00010), pentose phosphate pathway (map00030), and citrate cycle (map00020), and six known carbon fixation pathways (map00710 and map00720) as well as some pathways of methane metabolism (map00680). The six carbon fixation pathways are: (1) reductive pentose phosphate cycle (Calvin cycle) in plants and cyanobacteria that perform oxygenic photosynthesis, (2) reductive citrate cycle in photosynthetic green sulfur bacteria and some chemolithoautotrophs, (3) 3-hydroxypropionate bi-cycle in photosynthetic green nonsulfur bacteria, two variants of 4-hydroxybutyrate pathways in Crenarchaeota called (4) hydroxypropionate-hydroxybutyrate cycle and (5) dicarboxylate-hydroxybutyrate cycle, and (6) reductive acetyl-CoA pathway in methanogenic bacteria.

## Modules complete in this genome
- Serine biosynthesis, glycerate-3P => serine (M00020)
- Citrate cycle, first carbon oxidation, oxaloacetate => 2-oxoglutarate (M00010)
- Citrate cycle, second carbon oxidation, 2-oxoglutarate => oxaloacetate (M00011)
- Glyoxylate cycle (M00012)
- PRPP biosynthesis, ribose-5P => PRPP (M00005)
- Pentose phosphate pathway, non-oxidative phase, fructose-6P => ribose-5P (M00007)
- Citrate cycle (TCA cycle, Krebs cycle) (M00009)
- Phosphate acetyltransferase-acetate kinase pathway, acetyl-CoA => acetate (M00579)
- CAM (Crassulacean acid metabolism), dark (M00168)
- Pyruvate oxidation, pyruvate => acetyl-CoA (M00307)
- Methylcitrate cycle (M00982)
